A KEGG organism pathway
Organism: Corynebacterium ulcerans 210932 (Prokaryotes > Bacteria > Actinomycetota > Corynebacterium)
Projected from a reference pathway through KEGG orthologs, so not all of it need apply to this organism.

Reaction sequence 1:
1) Phosphoenolpyruvate + D-Erythrose 4-phosphate => 2-Dehydro-3-deoxy-D-arabino-heptonate 7-phosphate. Phosphoenolpyruvate + D-Erythrose 4-phosphate + H2O <=> 2-Dehydro-3-deoxy-D-arabino-heptonate 7-phosphate + Orthophosphate (R01826, EC 2.5.1.54). Catalysed by 3-deoxy-7-phosphoheptulonate synthase: aroG (Cul210932_1601).
2) 2-Dehydro-3-deoxy-D-arabino-heptonate 7-phosphate => 3-Dehydroquinate. 2-Dehydro-3-deoxy-D-arabino-heptonate 7-phosphate <=> 3-Dehydroquinate + Orthophosphate (R03083, EC 4.2.3.4). Catalysed by 3-dehydroquinate synthase: aroB (Cul210932_1308).
3) 3-Dehydroquinate <=> 3-Dehydroshikimate. 3-Dehydroquinate <=> 3-Dehydroshikimate + H2O (R03084, EC 4.2.1.10). Catalysed by 3-dehydroquinate dehydratase II: aroQ (Cul210932_1307).
4) 3-Dehydroshikimate <=> Shikimate. Shikimate + NADP+ <=> 3-Dehydroshikimate + NADPH + H+ (R02413, EC 1.1.1.25). Catalysed by shikimate dehydrogenase: aroE1 (Cul210932_0888).
5) Shikimate => Shikimate 3-phosphate. ATP + Shikimate <=> ADP + Shikimate 3-phosphate (R02412, EC 2.7.1.71). Catalysed by shikimate kinase: aroK (Cul210932_1309).
6) Shikimate 3-phosphate <=> 5-O-(1-Carboxyvinyl)-3-phosphoshikimate. Phosphoenolpyruvate + Shikimate 3-phosphate <=> Orthophosphate + 5-O-(1-Carboxyvinyl)-3-phosphoshikimate (R03460, EC 2.5.1.19). Catalysed by 3-phosphoshikimate 1-carboxyvinyltransferase: aroA (Cul210932_0608).
7) 5-O-(1-Carboxyvinyl)-3-phosphoshikimate => Chorismate. 5-O-(1-Carboxyvinyl)-3-phosphoshikimate <=> Chorismate + Orthophosphate (R01714, EC 4.2.3.5). Catalysed by chorismate synthase: aroC (Cul210932_1310).

Reaction sequence 2:
1) Chorismate => Anthranilate. Chorismate + Ammonia <=> Anthranilate + Pyruvate + H2O (R00985, EC 4.1.3.27). Catalysed by anthranilate synthase component I: trpE (Cul210932_2312); anthranilate synthase component II: trpG (Cul210932_2313). Alternatively: Chorismate + L-Glutamine <=> Anthranilate + Pyruvate + L-Glutamate (R00986, EC 4.1.3.27). Catalysed by anthranilate synthase component I: trpE; anthranilate synthase component II: trpG.
2) Anthranilate <=> N-(5-Phospho-D-ribosyl)anthranilate. N-(5-Phospho-D-ribosyl)anthranilate + Diphosphate <=> Anthranilate + 5-Phospho-alpha-D-ribose 1-diphosphate (R01073, EC 2.4.2.18). Catalysed by anthranilate phosphoribosyltransferase: trpD (Cul210932_2314).
3) N-(5-Phospho-D-ribosyl)anthranilate <=> 1-(2-Carboxyphenylamino)-1-deoxy-D-ribulose 5-phosphate (R03509, EC 5.3.1.24). Catalysed by indole-3-glycerol phosphate synthase / phosphoribosylanthranilate isomerase: trpC (Cul210932_2315); phosphoribosyl isomerase A: hisA (Cul210932_1544).
4) 1-(2-Carboxyphenylamino)-1-deoxy-D-ribulose 5-phosphate <=> Indoleglycerol phosphate. 1-(2-Carboxyphenylamino)-1-deoxy-D-ribulose 5-phosphate <=> Indoleglycerol phosphate + CO2 + H2O (R03508, EC 4.1.1.48). Catalysed by indole-3-glycerol phosphate synthase: trpC2 (Cul210932_1539); indole-3-glycerol phosphate synthase / phosphoribosylanthranilate isomerase: trpC.
5) Indoleglycerol phosphate <=> L-Tryptophan. L-Serine + Indoleglycerol phosphate <=> L-Tryptophan + D-Glyceraldehyde 3-phosphate + H2O (R02722, EC 4.2.1.20). Catalysed by tryptophan synthase alpha chain: trpA (Cul210932_2318); tryptophan synthase beta chain: trpB (Cul210932_2317).

Reaction sequence 3:
1) Chorismate <=> Prephenate (R01715, EC 5.4.99.5). Catalysed by chorismate mutase: csm (Cul210932_0720).
2) Prephenate => Phenylpyruvate. Prephenate <=> Phenylpyruvate + H2O + CO2 (R01373, EC 4.2.1.51). Catalysed by prephenate dehydratase: pheA (Cul210932_2191).
3) Phenylpyruvate <=> L-Phenylalanine. L-Phenylalanine + 2-Oxoglutarate <=> Phenylpyruvate + L-Glutamate (R00694, EC 2.6.1.9). Catalysed by histidinol-phosphate aminotransferase: hisC (Cul210932_1549), cobC (Cul210932_1664), pat (Cul210932_0172).

Reaction sequence 4:
1) Chorismate <=> Prephenate. Reaction R01715 (csm), as in step 1 of reaction sequence 3.
2) Prephenate <=> 3-(4-Hydroxyphenyl)pyruvate. Prephenate + NAD+ <=> 3-(4-Hydroxyphenyl)pyruvate + CO2 + NADH + H+ (R01728, EC 1.3.1.12). Catalysed by prephenate dehydrogenase: tyrA (Cul210932_0192).
3) 3-(4-Hydroxyphenyl)pyruvate <=> L-Tyrosine. L-Tyrosine + 2-Oxoglutarate <=> 3-(4-Hydroxyphenyl)pyruvate + L-Glutamate (R00734, EC 2.6.1.9). Catalysed by histidinol-phosphate aminotransferase: hisC, cobC, pat.

Further reactions:
- L-Arogenate => L-Phenylalanine. L-Arogenate <=> L-Phenylalanine + H2O + CO2 (R00691, EC 4.2.1.51). Catalysed by prephenate dehydratase: pheA.
- Indoleglycerol phosphate <=> Indole. Indoleglycerol phosphate <=> Indole + D-Glyceraldehyde 3-phosphate (R02340, EC 4.2.1.20). Catalysed by tryptophan synthase alpha chain: trpA; tryptophan synthase beta chain: trpB.
- Indole => L-Tryptophan. L-Serine + Indole <=> L-Tryptophan + H2O (R00674, EC 4.2.1.20). Catalysed by tryptophan synthase alpha chain: trpA; tryptophan synthase beta chain: trpB.

Name of this pathway: Phenylalanine, tyrosine and tryptophan biosynthesis - Corynebacterium ulcerans 210932
KEGG pathway cun00400
Class: Metabolism > Amino acid metabolism

Modules complete in this genome:
- Shikimate pathway, phosphoenolpyruvate + erythrose-4P => chorismate (M00022)
- Tryptophan biosynthesis, chorismate => tryptophan (M00023)
